Methane metabolism in Enterococcus hirae
Subsystem of 1354.41 (emmamglass/PATHGENN), a genome-scale metabolic model of Enterococcus hirae. It holds 6 reactions and 10 genes.
The model file names no subsystems; reactions are grouped by the subsystem or pathway that their identifiers have in BiGG, VMH, KEGG or MetaCyc, so a group may be only a fragment of its pathway.
Identifiers like ehr:EHR_04570 are KEGG genes, often of other species, which seem to stand in for this genome's matching genes.

1. Fructose-Bisphosphate Aldolase, Putative (rxn31335_c), EC 4.1.2.13
   Glycerone-phosphate + Glyceraldehyde3-phosphate ⇌ D-fructose-1,6-bisphosphate  (cytosol)
   Genes: ehr:EHR_04570 or ehr:EHR_07910 or eav:EH197_22630 or ehr:EHR_07870 or ehr:EHR_05280

2. Phosphofructokinase (rxn34257_c), EC 2.7.1.11
   ATP + D-fructose-6-phosphate ⇌ ADP + H+ + D-fructose-1,6-bisphosphate  (cytosol)
   Genes: ehr:EHR_14015

3. (2S)-Lactyl-2-Diphospho-5'-Guanosine:7,8-Didemethyl-8-Hydroxy-5-Deazariboflavin Lactylphosphotransferase (rxn16235_c), EC 2.7.8.28
   7,8-didemethyl-8-hydroxy-5-deazariboflavin + lactyl-(2)-diphospho-(5')-guanosine → 10-[(2S,3S,4R)-5-{[(1S)-1-carboxylatoethyl phosphonato]oxy}-2,3,4-trihydroxypentyl]-8-hydroxy- 2,4-dioxo-2H,3H,4H,10H-pyrimido[4,5-b]quinolin-3-ide + H+ + GMP  (cytosol)
   Genes: msi:Msm_0974

4. RXN-2962 (rxn38970_c), EC 1.-.-.-, 1.1.1.284
   S-(Hydroxymethyl)glutathione + NAD ⇌ S-Formylglutathione + NADH + H+  (cytosol)
   Genes: efc:EFAU004_00331

5. 5,10-methylenetetrahydromethanopterin:glycine hydroxymethyltransferase (rxn15964_c), EC 2.1.2.-, 2.1.2.1
   H4MPT + L-Serine ⇌ 5,10-Methylenetetrahydromethanopterin + H2O + Glycine  (cytosol)
   Genes: ehr:EHR_01970

6. D-Arabino-Hex-3-Ulose-6-Phosphate Isomerase (rxn03644_c), EC 5.3.1.27
   D-arabino-6-Phospho-hex-3-ulose ⇌ D-fructose-6-phosphate  (cytosol)
   Genes: mcub:MCBB_0119

Genes: ehr:EHR_04570, ehr:EHR_07910, eav:EH197_22630, ehr:EHR_07870, ehr:EHR_05280, msi:Msm_0974, efc:EFAU004_00331, ehr:EHR_14015, ehr:EHR_01970, mcub:MCBB_0119